AGORA2 Clostridium sp DL VIII: Glutathione metabolism
Organism: Clostridium sp DL VIII
3 reactions and 6 genes.

1. Alanyl Aminopeptidase (Cys-Gly) (AMPTASECG), EC 3.4.11.1, 3.4.11.2, 3.4.11.23, 3.4.13.-, 3.4.13.18
   L-cysteinylglycine + H2O -> L-cysteine + Glycine  (cytosol)
   Genes: (CDLVIII_RS14365 or CDLVIII_RS17610 or CDLVIII_RS02245) or CDLVIII_RS27025 or CDLVIII_RS02375
   Rhea 28786; KEGG R00899; MetaNetX MNXR95828

2. Gamma-Glutamylcysteine Synthetase (GLUCYS), EC 6.3.2.2
   ATP + L-cysteine + L-glutamate -> ADP + gamma-L-Glutamyl-L-cysteine + H+ + phosphate  (cytosol)
   Genes: CDLVIII_RS17315
   Rhea 13288; KEGG R00894; MetaNetX MNXR100074

3. Glutathione Synthetase (GTHS), EC 6.3.2.3
   ATP + gamma-L-Glutamyl-L-cysteine + Glycine -> ADP + Reduced glutathione + H+ + phosphate  (cytosol)
   Genes: CDLVIII_RS17315
   Rhea 13560; KEGG R00497; MetaNetX MNXR100450